Pathway: O-Antigen nucleotide sugar biosynthesis - Paenibacillus sp. RUD330
KEGG pathway prud00541
Organism: Paenibacillus sp. RUD330 (Prokaryotes > Bacteria > Bacilli > Paenibacillus)
The steps and any description are KEGG's general ones. This genome's genes are matched to them by orthology.
Only part of this genome's gene assignments is listed here.
Class: Metabolism > Glycan biosynthesis and metabolism

Reactions:
* dTDP-glucose => dTDP-4-oxo-6-deoxy-D-glucose. dTDP-glucose <=> dTDP-4-oxo-6-deoxy-D-glucose + H2O (R06513, EC 4.2.1.46). Catalysed by dTDP-glucose 4,6-dehydratase: rfbB (CIC07_15110), rfbB (CIC07_23220).
* GDP-mannose => GDP-4-dehydro-6-deoxy-D-mannose. GDP-mannose <=> GDP-4-dehydro-6-deoxy-D-mannose + H2O (R00888, EC 4.2.1.47). Catalysed by GDPmannose 4,6-dehydratase: gmd (CIC07_11515), gmd (CIC07_15150).
* UDP-N-acetyl-alpha-D-glucosamine <=> UDP-N-acetyl-D-mannosamine (R00420, EC 5.1.3.14). Catalysed by UDP-N-acetylglucosamine 2-epimerase (non-hydrolysing): wecB (CIC07_14905), wecB (CIC07_24820).
* D-Mannose 1-phosphate <=> GDP-mannose. GTP + D-Mannose 1-phosphate <=> Diphosphate + GDP-mannose (R00885, EC 2.7.7.13). Catalysed by mannose-1-phosphate guanylyltransferase: CIC07_15835.
* D-Glucose 1-phosphate <=> UDP-glucose. UTP + D-Glucose 1-phosphate <=> Diphosphate + UDP-glucose (R00289, EC 2.7.7.9). Catalysed by UTP--glucose-1-phosphate uridylyltransferase: galU (CIC07_11545), galU (CIC07_13965), galU (CIC07_23175).
* N-Acetyl-alpha-D-glucosamine 1-phosphate => UDP-N-acetyl-alpha-D-glucosamine. UTP + N-Acetyl-alpha-D-glucosamine 1-phosphate <=> Diphosphate + UDP-N-acetyl-alpha-D-glucosamine (R00416, EC 2.7.7.23). Catalysed by bifunctional UDP-N-acetylglucosamine pyrophosphorylase / glucosamine-1-phosphate N-acetyltransferase: glmU (CIC07_17115).

Modules complete in this genome:
* dTDP-L-Rha biosynthesis, Glc-1P => dTDP-L-Rha (M00793)
* UDP-ManNAcA biosynthesis, UDP-GlcNAc => UDP-ManNAcA (M01014)
* GDP-D-Rha biosynthesis, GDP-Man => GDP-D-Rha (M01018)
